One subsystem of blankName (saracardoso/Metabolic_Models), a genome-scale metabolic model of Homo sapiens: 27 reactions and 12 genes.

- GTP + H2O → 6-[(1S,2R)-1,2-dihydroxy-3-triphosphooxypropyl]-7,8-dihydropterin + formate + H+ in the cytosol. MAR04160 (EC 3.5.4.16), encoded by GCH1. PMID 10727395. KEGG R00424; MetaNetX MNXR100453.
- 6-[(1S,2R)-1,2-dihydroxy-3-triphosphooxypropyl]-7,8-dihydropterin → 6-pyruvoyltetrahydropterin + triphosphate in the cytosol. MAR04163 (EC 4.2.3.12), encoded by PTS. PMID 7493990. KEGG R04286; MetaNetX MNXR103331.
- 6-pyruvoyltetrahydropterin + 2 H+ + 2 NADPH ⇌ 2 NADP+ + tetrahydrobiopterin in the cytosol. MAR04165 (EC 1.1.1.153), encoded by SPR. KEGG R08208.
- dihydrobiopterin + H+ + NADPH ⇌ NADP+ + tetrahydrobiopterin in the cytosol. MAR04523 (EC 1.5.1.34), encoded by QDPR. PMID 7317032. KEGG R01794; MetaNetX MNXR105334, MNXR107173.
- O2 + tetrahydrobiopterin + tryptophan → 5-hydroxy-L-tryptophan + dihydrobiopterin + H2O in the cytosol. L-Tryptophan, Tetrahydrobiopterin:Oxygen Oxidoreductase (5-Hydroxylating) (EC 1.14.16.4), encoded by TPH1 or TPH2. Closed in the default model.
- 5-methyl-THF + dihydrobiopterin → 5,10-methylene-THF + H+ + tetrahydrobiopterin in the cytosol. MAR08740, no gene assigned. MetaNetX MNXR97459. Closed in the default model.
- 6-pyruvoyltetrahydropterin + H+ + NADPH → 6-lactoyl-5,6,7,8-tetrahydropterin + NADP+ in the cytosol. MAR04166 (EC 1.1.1.153, 1.1.1.220), encoded by SPR. PMID 1883349, 2511841. KEGG R04285; MetaNetX MNXR105367.
- 6-lactoyl-5,6,7,8-tetrahydropterin + H+ + NADPH → NADP+ + tetrahydrobiopterin in the cytosol. MAR04167 (EC 1.1.1.153), encoded by SPR. PMID 1883349. KEGG R01813; MetaNetX MNXR105336.
- 6-[(1S,2R)-1,2-dihydroxy-3-triphosphooxypropyl]-7,8-dihydropterin + 3 H2O → dihydroneopterin + 2 H+ + 3 Pi in the cytosol. MAR04816 (EC 3.1.3.1), encoded by ALPL or ALPP or ALPG or ALPI. PMID 1730777. KEGG R04620; MetaNetX MNXR95665. Closed in the default model.
- 2,5-diamino-6-(5-triphosphoryl-3,4-trihydroxy-2-oxopentyl)-amino-4-oxopyrimidine ⇌ 6-[(1S,2R)-1,2-dihydroxy-3-triphosphooxypropyl]-7,8-dihydropterin + H2O in the cytosol. MAR04817 (EC 3.5.4.16), encoded by GCH1. PMID 10727395. KEGG R04639; MetaNetX MNXR105370.
- 2,5-diaminopyrimidine nucleoside triphosphate + formate + H+ ⇌ formamidopyrimidine nucleoside triphosphate + H2O in the cytosol. MAR04833 (EC 3.5.4.16), encoded by GCH1. PMID 10727395. KEGG R05046; MetaNetX MNXR105382.
- GTP + H2O → 6-[(1S,2R)-1,2-dihydroxy-3-triphosphooxypropyl]-7,8-dihydropterin + formate + H+ in the nucleus. MAR04162 (EC 3.5.4.16), encoded by GCH1. PMID 10727395. KEGG R00424; MetaNetX MNXR100453.
- 2,5-diamino-6-(5-triphosphoryl-3,4-trihydroxy-2-oxopentyl)-amino-4-oxopyrimidine ⇌ 6-[(1S,2R)-1,2-dihydroxy-3-triphosphooxypropyl]-7,8-dihydropterin + H2O in the nucleus. MAR04818 (EC 3.5.4.16), encoded by GCH1. PMID 10727395. KEGG R04639; MetaNetX MNXR105370.
- 6-[(1S,2R)-1,2-dihydroxy-3-triphosphooxypropyl]-7,8-dihydropterin → 6-pyruvoyltetrahydropterin + triphosphate in the nucleus. MAR08738 (EC 4.2.3.12), encoded by PTS. KEGG R04286; MetaNetX MNXR103331.
- 6-pyruvoyltetrahydropterin + 2 H+ + 2 NADPH → 2 NADP+ + tetrahydrobiopterin in the nucleus. MAR08739 (EC 1.1.1.153), encoded by SPR. KEGG R08208; MetaNetX MNXR104500.
- 2,5-diaminopyrimidine nucleoside triphosphate + formate + H+ ⇌ formamidopyrimidine nucleoside triphosphate + H2O in the nucleus. MAR04834 (EC 3.5.4.16), encoded by GCH1. PMID 10727395. KEGG R05046; MetaNetX MNXR105382.
- GTP + H2O → formamidopyrimidine nucleoside triphosphate in the cytosol. MAR04169 (EC 3.5.4.16), encoded by GCH1. PMID 10727395. KEGG R00428; MetaNetX MNXR105308.
- GTP + H2O → formamidopyrimidine nucleoside triphosphate in the nucleus. MAR04170 (EC 3.5.4.16), encoded by GCH1. PMID 10727395. KEGG R00428; MetaNetX MNXR105308.
- 4alpha-hydroxytetrahydrobiopterin ⇌ H2O + O2-4a-cyclic-tetrahydrobiopterin in the cytosol. MAR04539 (EC 4.2.1.96), encoded by PCBD2 or PCBD1. PMID 10727395, 8921004, 10727395, 10727395, 10727395. MetaNetX MNXR103536.
- O2-4a-cyclic-tetrahydrobiopterin ⇌ quinonoid dihydrobiopterin in the cytosol. MAR04541 (EC 4.2.1.96), encoded by PCBD2 or PCBD1. MetaNetX MNXR103715.
- 4alpha-hydroxytetrahydrobiopterin ⇌ H2O + quinonoid dihydrobiopterin in the cytosol. MAR04543 (EC 4.2.1.96), encoded by PCBD2 or PCBD1. PMID 1988938, 1355046, 10727395. KEGG R04734; MetaNetX MNXR103474.
- 4alpha-hydroxytetrahydrobiopterin ⇌ H2O + O2-4a-cyclic-tetrahydrobiopterin in the nucleus. MAR04540 (EC 4.2.1.96), encoded by PCBD2 or PCBD1. PMID 10727395, 8921004, 10727395, 10727395, 10727395. MetaNetX MNXR103536.
- O2-4a-cyclic-tetrahydrobiopterin ⇌ quinonoid dihydrobiopterin in the nucleus. MAR04542 (EC 4.2.1.96), encoded by PCBD2 or PCBD1. PMID 8921004. MetaNetX MNXR103715.
- 4alpha-hydroxytetrahydrobiopterin ⇌ H2O + quinonoid dihydrobiopterin in the nucleus. MAR04544 (EC 4.2.1.96), encoded by PCBD2 or PCBD1. PMID 1988938, 1355046, 10727395. KEGG R04734; MetaNetX MNXR103474.
- 2,5-diamino-6-(5-triphosphoryl-3,4-trihydroxy-2-oxopentyl)-amino-4-oxopyrimidine ⇌ 2,5-diaminopyrimidine nucleoside triphosphate in the cytosol. MAR04835 (EC 3.5.4.16), encoded by GCH1. PMID 10727395. KEGG R05048; MetaNetX MNXR105383.
- 2,5-diamino-6-(5-triphosphoryl-3,4-trihydroxy-2-oxopentyl)-amino-4-oxopyrimidine ⇌ 2,5-diaminopyrimidine nucleoside triphosphate in the nucleus. MAR04836 (EC 3.5.4.16), encoded by GCH1. PMID 10727395. KEGG R05048; MetaNetX MNXR105383.
- 4alpha-hydroxytetrahydrobiopterin → dihydrobiopterin + H2O in the cytosol. MAR08538 (EC 4.2.1.96), encoded by PCBD2 or PCBD1. KEGG R04734; MetaNetX MNXR104802.

Subsystem: Biopterin metabolism